AGORA2 Bacteroides clarus YIT 12056: Fatty acid oxidation
Organism: Bacteroides clarus YIT 12056
3 reactions and 3 genes.

1. Acetyl Coenzyme A Carboxylase, EC 6.4.1.2
   Acetyl-CoA + ATP + Bicarbonate => ADP + H+ + Malonyl-CoA + phosphate  (cytosol)
   Genes: 762984.3.peg.1503
   Rhea 11311; KEGG R00742; MetaNetX MNXR95219

2. Malonyl Coenzyme A-Acp Transacylase, EC 2.3.1.85
   acyl carrier protein + Malonyl-CoA <=> CoA + Malonyl-[acyl-carrier protein]  (cytosol)
   Genes: 762984.3.peg.1503
   MetaNetX MNXR35619

3. Acetyl Coenzyme A Acp Transacylase, EC 2.3.1.38
   acyl carrier protein + Acetyl-CoA <=> Acetyl-ACP + CoA  (cytosol)
   Genes: g.3280.peg.1860 and g.3280.peg.2186
   MetaNetX MNXR35617

Genes: 762984.3.peg.1503, g.3280.peg.1860, g.3280.peg.2186